Urea cycle in Homo sapiens
Subsystem of ecModel (SysBioChalmers/EnzymeConstrained_humanModels), a genome-scale metabolic model of Homo sapiens. It holds 3 reactions and 1 gene.

1. Carbon-Dioxide:Ammonia Ligase (ADP-Forming, Carbamate-Phosphorylating)  (No1) (r0034No1)
   2 ATP [mitochondria] + CO2 [mitochondria] + H2O [mitochondria] + NH4+ [mitochondria] + 0.0053419 prot_P31327 [extracellular] -> 2 ADP [mitochondria] + carbamoyl-phosphate [mitochondria] + 3 H+ [mitochondria] + Pi [mitochondria]
   Genes: CPS1

2. RE0691 (RE0691C), EC 2.6.1.82
   4-aminobutanal -> 1-pyrroline + H2O  (cytosol)

3. RE0691C (reversible) (RE0691C_REV), EC 2.6.1.82
   1-pyrroline + H2O -> 4-aminobutanal  (cytosol)